One subsystem of AGORA2 Acinetobacter baumannii ABNIH14, a genome-scale metabolic model of Acinetobacter baumannii ABNIH14, version 2.01: 30 reactions and 11 genes.

reaction | equation | compartment | EC | gene rule | PMID
3-deoxy-D-manno-octulosonic-acid 8-phosphate synthease, reversible | D-Arabinose 5-phosphate + H2O + Phosphoenolpyruvate ⇌ 3-Deoxy-D-manno-octulosonate 8-phosphate + phosphate | cytosol | 2.5.1.55 | ABNIH14_RS30825 | -
3-deoxy-manno-octulosonate-8-phosphatase | H2O + 3-Deoxy-D-manno-octulosonate 8-phosphate → 3-Deoxy-D-manno-2-octulosonate + phosphate | cytosol | 3.1.3.45 | ABNIH14_RS31455 | -
3-deoxy-manno-octulosonate cytidylyltransferase | CTP + 3-Deoxy-D-manno-2-octulosonate → CMP-3-deoxy-D-manno-octulosonate + Diphosphate | cytosol | 2.7.7.38 | ABNIH14_RS34485 | -
3-deoxy-D-manno-octulosonic acid transferase | CMP-3-deoxy-D-manno-octulosonate + KDO-lipid IV(A) ⇌ CMP + H+ + KDO(2)-lipid IV(A) | cytosol | 2.4.99.13 | - | -
Endotoxin Synthesis (lauroyl transferase) | Dodecanoyl-ACP (n-C12:0ACP) + KDO(2)-lipid IV(A) → acyl carrier protein + KDO(2)-lipid IV(A) with laurate | cytosol | 2.3.1.- | ABNIH14_RS31545 or ABNIH14_RS32120 or ABNIH14_RS26885 | -
Endotoxin Synthesis (myristoyl transferase) | KDO(2)-lipid IV(A) with laurate + Myristoyl-ACP (n-C14:0ACP) → acyl carrier protein + KDO(2)-lipid (A) | cytosol | 2.3.1.- | - | -
heptosyltransferase I (LPS core synthesis) | ADP-L-glycero-D-manno-heptose + KDO(2)-lipid (A) → ADP + H+ + heptosyl-kdo2-lipidA | cytosol | 2.4.1.- | - | -
heptosyltransferase II (LPS core synthesis) | ADP-L-glycero-D-manno-heptose + heptosyl-kdo2-lipidA → ADP + H+ + heptosyl-heptosyl-kdo2-lipidA | cytosol | 2.4.1.- | - | -
LPS heptose kinase I (LPS core synthesis) | ATP + heptosyl-heptosyl-kdo2-lipidA → ADP + H+ + phospho-heptosyl-heptosyl-kdo2-lipidA | cytosol | 2.7.1.166 | - | -
heptosyltransferase III (LPS core synthesis) | ADP-L-glycero-D-manno-heptose + phospho-heptosyl-heptosyl-kdo2-lipidA → ADP + H+ + heptosyl-phospho-heptosyl-heptosyl-kdo2-lipidA | cytosol | 2.4.1.- | - | -
LPS heptose kinase II (LPS core synthesis) | ATP + heptosyl-phospho-heptosyl-heptosyl-kdo2-lipidA → ADP + H+ + phospho-heptosyl-phospho-heptosyl-heptosyl-kdo2-lipidA | cytosol | 2.7.1.167 | - | -
3-deoxy-D-manno-octulosonic acid transferase III (LPS core biosynthesis) | CMP-3-deoxy-D-manno-octulosonate + phospho-heptosyl-phospho-heptosyl-heptosyl-kdo2-lipidA → CMP + H+ + kdo-phospho-heptosyl-phospho-heptosyl-heptosyl-kdo2-lipidA | cytosol | 2.4.99.12 | - | -
rhamnosyltransferase I (LPS core biosynthesis) | dTDP-L-rhamnose + kdo-phospho-heptosyl-phospho-heptosyl-heptosyl-kdo2-lipidA → dTDP + H+ + inner core oligosaccharide lipid A (E coli) | cytosol | 2.4.1.- | - | -
glucosyltransferase I (LPS core synthesis) | inner core oligosaccharide lipid A (E coli) + UDPglucose → glucosyl-inner core oligosaccharide lipid A + H+ + UDP | cytosol | 2.4.1.- | - | -
galactosyltransferase I (LPS core synthesis) | glucosyl-inner core oligosaccharide lipid A + UDPglucose → galactosyl-glucosyl-inner core oligosaccharide lipid A + H+ + UDP | cytosol | 2.4.1.- | - | -
glucosyltransferase II (LPS core synthesis) | galactosyl-glucosyl-inner core oligosaccharide lipid A + UDPglucose → glucosyl-galactosyl-glucosyl-inner core oligosaccharide lipid A + H+ + UDP | cytosol | 2.4.1.- | - | -
glucosyltransferase III (LPS core synthesis) | glucosyl-galactosyl-glucosyl-inner core oligosaccharide lipid A + UDPglucose → glucosyl-glucosyl-galactosyl-glucosyl-inner core oligosaccharide lipid A + H+ + UDP | cytosol | 2.4.1.- | - | -
heptosyltransferase IV (LPS core synthesis) | ADP-L-glycero-D-manno-heptose + glucosyl-glucosyl-galactosyl-glucosyl-inner core oligosaccharide lipid A → ADP + core oligosaccharide lipid A + H+ | cytosol | 2.4.1.56 | - | -
3-deoxy-D-manno-octulosonic acid transferase | CMP-3-deoxy-D-manno-octulosonate + 2,3,23-Tetrakis(beta-hydroxymyristoyl)-D-glucosaminyl-1,6-beta-D-glucosamine 1,4-bisphosphate → CMP + H+ + KDO-lipid IV(A) | cytosol | 2.4.99.12 | - | -
sedoheptulose 7-phosphate isomerase (reversible) | Sedoheptulose 7-phosphate ⇌ D-Glycero-D-manno-heptose 7-phosphate | cytosol | 5.3.1.- | - | -
D-glycero-D-manno-heptose 7-phosphate kinase | ATP + D-Glycero-D-manno-heptose 7-phosphate → ADP + D-Glycero-D-manno-heptose 1,7-bisphosphate + H+ | cytosol | 2.7.1.167, 2.7.7.70 | - | -
D-glycero-D-manno-heptose 1,7-bisphosphate phosphatase | D-Glycero-D-manno-heptose 1,7-bisphosphate + H2O → D-Glycero-D-manno-heptose 1-phosphate + phosphate | cytosol | 3.1.3.82, 3.1.3.83 | - | -
D-glycero-D-manno-hepose 1-phosphate adenyltransferase | ATP + D-Glycero-D-manno-heptose 1-phosphate + H+ → ADP-D-glycero-D-manno-heptose + Diphosphate | cytosol | 2.7.1.167, 2.7.7.70 | - | -
ADP-D-glycero-D-manno-heptose epimerase | ADP-D-glycero-D-manno-heptose → ADP-L-glycero-D-manno-heptose | cytosol | 5.1.3.20 | - | -
dTDP-4-dehydrorhamnose reductase, reversible | dTDP-4-dehydro-6-deoxy-L-mannose(2-) + H+ + NADPH ⇌ dTDP-L-rhamnose + NADP+ | cytosol | 1.1.1.133 | - | -
UDP-3-O-acetylglucosamine deacetylase | H2O + UDP-3-O-(3-hydroxytetradecanoyl)-N-acetylglucosamine → Acetate + UDP-3-O-(3-hydroxytetradecanoyl)-D-glucosamine | cytosol | 3.5.1.108 | ABNIH14_RS25010 | -
UDP-3-O-(3-hydroxymyristoyl)glucosamine acyltransferase | (R)-3-Hydroxytetradecanoyl-[acyl-carrier protein] + UDP-3-O-(3-hydroxytetradecanoyl)-D-glucosamine → acyl carrier protein + H+ + UDP-2,3-bis(3-hydroxytetradecanoyl)glucosamine | cytosol | 2.3.1.191 | ABNIH14_RS34080 | -
Lipid A disaccaride synthase | 2,3-Bis(3-hydroxytetradecanoyl)-beta-D-glucosaminyl 1-phosphate + UDP-2,3-bis(3-hydroxytetradecanoyl)glucosamine → H+ + Lipid A Disaccharide + UDP | cytosol | 2.4.1.182 | ABNIH14_RS36180 | -
Tetraacyldisaccharide 4kinase | ATP + Lipid A Disaccharide → ADP + H+ + 2,3,23-Tetrakis(beta-hydroxymyristoyl)-D-glucosaminyl-1,6-beta-D-glucosamine 1,4-bisphosphate | cytosol | 2.7.1.130 | ABNIH14_RS34490 | -
UDP-sugar hydrolase | H2O + UDP-2,3-bis(3-hydroxytetradecanoyl)glucosamine → 2 H+ + 2,3-Bis(3-hydroxytetradecanoyl)-beta-D-glucosaminyl 1-phosphate + UMP | cytosol | 3.6.1.45 | ABNIH14_RS28290 | -

Genes: ABNIH14_RS31545, ABNIH14_RS32120, ABNIH14_RS26885, ABNIH14_RS34485, ABNIH14_RS31455, ABNIH14_RS30825, ABNIH14_RS36180, ABNIH14_RS34490, ABNIH14_RS34080, ABNIH14_RS25010, ABNIH14_RS28290

Subsystem: Lipopolysaccharide biosynthesis